One subsystem of Latilactobacillus_curvatus_ELA204093_testmultiplegenomes (TheMEMOLab/SalmonMicrobialGenomeAtlas_SMGA), a genome-scale metabolic model of Latilactobacillus curvatus: 6 reactions and 1 gene.
The model file names no subsystems; reactions are grouped by the subsystem or pathway that their identifiers have in BiGG, VMH, KEGG or MetaCyc, so a group may be only a fragment of its pathway.

1. butanoyl CoA acetyl CoA C butanoyltransferase, EC 2.3.1.16, 2.3.1.9
   Acetyl-CoA + Butanoyl-CoA ⇌ Coenzyme A + 3-Oxohexanoyl-CoA  (cytosol)
   Genes: Latilactobacillus_curvatus_ELA204093__testmultiplegenomes.RAST.CDS.1844 or Latilactobacillus_curvatus_ELA204093__testmultiplegenomes.RAST.CDS.1844

2. Octanoyl CoA acetyl CoA C acyltransferase, EC 2.3.1.16
   Acetyl-CoA + Octanoyl-CoA (n-C8:0CoA) ⇌ Coenzyme A + 3-Oxodecanoyl-CoA  (cytosol)
   Genes: Latilactobacillus_curvatus_ELA204093__testmultiplegenomes.RAST.CDS.1844 or Latilactobacillus_curvatus_ELA204093__testmultiplegenomes.RAST.CDS.1844

3. myristoyl CoA acetylCoA C myristoyltransferase, EC 2.3.1.155, 2.3.1.16
   Acetyl-CoA + Tetradecanoyl-CoA (n-C14:0CoA) ⇌ Coenzyme A + 3-Oxohexadecanoyl-CoA  (cytosol)
   Genes: Latilactobacillus_curvatus_ELA204093__testmultiplegenomes.RAST.CDS.1844

4. Decanoyl CoA acetyl CoA C acyltransferase, EC 2.3.1.16
   Acetyl-CoA + Decanoyl-CoA (n-C10:0CoA) ⇌ Coenzyme A + 3-Oxododecanoyl-CoA  (cytosol)
   Genes: Latilactobacillus_curvatus_ELA204093__testmultiplegenomes.RAST.CDS.1844 or Latilactobacillus_curvatus_ELA204093__testmultiplegenomes.RAST.CDS.1844

5. Hexanoyl CoA acetyl CoA C acyltransferase, EC 2.3.1.16
   Acetyl-CoA + Hexanoyl-CoA (n-C6:0CoA) ⇌ Coenzyme A + 3-Oxooctanoyl-CoA  (cytosol)
   Genes: Latilactobacillus_curvatus_ELA204093__testmultiplegenomes.RAST.CDS.1844

6. Lauroyl CoA acetyl CoA C acyltransferase, EC 2.3.1.16
   Acetyl-CoA + Dodecanoyl-CoA (n-C12:0CoA) ⇌ Coenzyme A + 3-Oxotetradecanoyl-CoA  (cytosol)
   Genes: Latilactobacillus_curvatus_ELA204093__testmultiplegenomes.RAST.CDS.1844 or Latilactobacillus_curvatus_ELA204093__testmultiplegenomes.RAST.CDS.1844

Subsystem: Fatty acid elongation